Organism: Saccharomyces cerevisiae
Category: Metabolite Pathway / Metabolic

## Description
The biosynthesis of cardiolipin (CL) begins in the endoplasmic reticulum. Glycerone phosphate interacts with an NADPH resulting in the release of NADP and glycerol 3-phosphate. Glycerol 3-phosphate reacts with glycerol-3-phosphate O-acyltransferase resulting in the release of 1-acyl-sn-glycerol 3-phosphate (lysophosphatidic acid or LysoPA). The resulting compound reacts with an acyl-CoA via lysophosphatidate acyltransferase, resulting in the release of a phosphatidic acid (PA or 1,2-diacyl-sn-glycerol 3-phosphate). Phosphatidic acid is transported to the mitochondrial outer membrane. Once in, it gets transported into the mitochondrial inner membrane. The phosphatidic acid reacts with cytidine triphosphate through a phosphatidate cytidyltransferase resulting in the release of a CDP-diacylglycerol (CDP-DG). The resulting compound reacts with a glycerol 3-phosphate through a CDP-diacylglycerol-glycerol-3-phosphate 3-phosphatidyltransferase resulting in the release of cytidine monophosphate and phosphatidylglycerophosphate (PGP). PGP reacts with phosphatidylglycerophosphatase GEP4 resulting in the release of phosphatidylglycerol (PG). PG reacts with a CDP-DG through a cardiolipin synthase resulting in the release of CL and cytidine monophosphate. Cardiolipin remodelling begins with the removal of an acyl chain to form 1-monolysocardiolipin (1-MLCL) via the lipase Cld1p. This is followed by the enzyme Taz1p transferring an acyl chain from a phospholipid (e.g. phosphatidylcholine) to reform cardiolipin.

## Reactions and transport
1. Hydrogen Ion + Glycerone phosphate + NADPH => NADP + Glycerol 3-phosphate
2. (2E)-Hexadecenoyl-CoA + Glycerol 3-phosphate => Coenzyme A + 1-palmitoylglycerol 3-phosphate; catalyst: Glycerol-3-phosphate O-acyltransferase (GPT2, SCT1)
3. Palmityl-CoA + 1-palmitoylglycerol 3-phosphate => Coenzyme A + PA(12:0/14:1(9Z)); catalyst: oleoyl-CoA: lysophosphatidate acyltransferase (LOA1, ALE1, TGL4, SLC1, TGL5)
4. Transport: PA(12:0/14:1(9Z)) [Mitochondrial Outer Membrane] => PA(12:0/14:1(9Z)) [Inner Membrane]; transporter: Ups1/Mdm35p heterodimer (UPS1, MDM35)
5. Transport: PA(12:0/14:1(9Z)) [Endoplasmic Reticulum] => PA(12:0/14:1(9Z)) [Mitochondrial Outer Membrane]; transporter: ERMES COMPLEX (MMM1, MDM12, MDM10, MDM34)
6. PA(12:0/14:1(9Z)) + Cytidine triphosphate + Hydrogen Ion => CDP-DG(12:0/14:1(9Z)) + Pyrophosphate; catalyst: Phosphatidate cytidylyltransferase (CDS1, TAM41); EC 2.7.7.41
7. CDP-DG(12:0/14:1(9Z)) + Glycerol 3-phosphate => Cytidine monophosphate + PGP(16:0/16:0) + Hydrogen Ion; catalyst: CDP-diacylglycerol--glycerol-3-phosphate 3-phosphatidyltransferase (PGS1); EC 2.7.8.5
8. Water + PGP(16:0/16:0) => PG(16:0/16:0) + Phosphate; catalyst: Phosphatidylglycerophosphatase GEP4, mitochondrial (GEP4); EC 3.1.3.27
9. PG(16:0/16:0) + CDP-DG(16:1(11Z)/28:1(11Z)) => Cytidine monophosphate + Hydrogen Ion + CL(12:0/14:1(9Z)/16:1(11Z)/28:1(11Z)); catalyst: Cardiolipin synthase (CMP-forming) (CRD1); EC 2.7.8.41
10. CL(12:0/14:1(9Z)/16:1(11Z)/28:1(11Z)) => CL(12:0/14:1(9Z)/16:1(11Z)/28:1(11Z)) (the change is not specified)
11. CL(12:0/14:1(9Z)/16:1(11Z)/28:1(11Z)) => 1-MLCL(0:0/16:0/16:0/16:0); catalyst: lipase Cldp1 (CENPK1137D_3078)
12. 1-MLCL(0:0/16:0/16:0/16:0) => 2-MLCL(16:0/16:0/16:0/0:0)
13. 2-MLCL(16:0/16:0/16:0/0:0) => 2-MLCL(16:0/16:0/16:0/0:0) (the change is not specified)
14. 2-MLCL(16:0/16:0/16:0/0:0) => CL(12:0/14:1(9Z)/16:1(11Z)/28:1(11Z)); catalyst: transacylase Taz1p (CENPK1137D_1833)

## Proteins
Glycerol-3-phosphate O-acyltransferase 2 (GPT2, P36148); Glycerol-3-phosphate O-acyltransferase 1 (SCT1, P32784); acyl-CoA:lyso-phospholipid acyltransferase (ALE1, Q08548); Probable 1-acyl-sn-glycerol-3-phosphate acyltransferase (SLC1, P33333); Lipase 4 (TGL4, P36165); Lysophosphatidic acid:oleoyl-CoA acyltransferase 1 (LOA1, Q06508); Lipase 5 (TGL5, Q12043); CDP-diacylglycerol--glycerol-3-phosphate 3-phosphatidyltransferase (PGS1, P25578); Phosphatidate cytidylyltransferase, mitochondrial (TAM41, P53230); Phosphatidylglycerophosphatase GEP4, mitochondrial (GEP4, P38812); Protein UPS1, mitochondrial (UPS1, Q05776); Mitochondrial distribution and morphology protein 34 (MDM34, P53083); Phosphatidate cytidylyltransferase (CDS1, P38221); Mitochondrial distribution and morphology protein 35 (MDM35, O60200); Maintenance of mitochondrial morphology protein 1 (MMM1, P41800); Mitochondrial distribution and morphology protein 10 (MDM10, P18409); Mitochondrial distribution and morphology protein 12 (MDM12, Q92328); Cardiolipin synthase (CMP-forming) (CRD1, Q07560); lipase Cldp1 (CENPK1137D_3078, N1P9W4); transacylase Taz1p (CENPK1137D_1833, N1NWI7)

## Metabolites
(2E)-Hexadecenoyl-CoA; 1-MLCL(0:0/16:0/16:0/16:0); 1-palmitoylglycerol 3-phosphate; 2-MLCL(16:0/16:0/16:0/0:0); CDP-DG(12:0/14:1(9Z)); CDP-DG(16:1(11Z)/28:1(11Z)); CL(12:0/14:1(9Z)/16:1(11Z)/28:1(11Z)); Coenzyme A; Cytidine monophosphate; Cytidine triphosphate; Glycerol 3-phosphate; Glycerone phosphate; Hydrogen Ion; NADP; NADPH; PA(12:0/14:1(9Z)); PG(16:0/16:0); PGP(16:0/16:0); Palmityl-CoA; Phosphate; Pyrophosphate; Water

## References
PMID 8196651, PMID 7961476, PMID 15210723, PMID 7476212, PMID 8789261, PMID 9169874, PMID 11544256, PMID 8196765, PMID 24374639, PMID 7608137, PMID 1332308, PMID 8972579, PMID 8203164

Pathway: Cardiolipin Biosynthesis CL(12:0/14:1(9Z)/16:1(11Z)/28:1(11Z)) (SMP0005876, PW006674)